Iron uptake and metabolism in an organism or community that the file does not name
Subsystem of SRR9205697.asm1 (Gibbons-Lab/2021_microbiome_course_data), a genome-scale metabolic model of an organism or community that the file does not name. It holds 6 reactions and 4 genes.
The model file names no subsystems; reactions are grouped by the subsystem or pathway that their identifiers have in BiGG, VMH, KEGG or MetaCyc, so a group may be only a fragment of its pathway.

reaction | equation | compartment | EC | gene rule | PMID
FE3DCIT2abcpp: Iron transport from ferric dicitrate via ABC system  periplasm | ATP [cytosol] + Fe(III)dicitrate [periplasm] + H2O [cytosol] -> ADP [cytosol] + Fe(III)dicitrate [cytosol] + H+ [cytosol] + Phosphate [cytosol] | several | - | k141_33_5 or (k141_18_354 and k141_18_355) | -
FE3DCITCH: Ferric dicitrate chelation | 2 Citrate + Iron (Fe3+) <-> Fe(III)dicitrate | cytosol | - | none (spontaneous) | -
FE3PYOVD2tonex: Ferrypioverdine  Pputida specific  Ton dependent transport | Ferrypyoverdine P putida KT2440 specific [extracellular space] + H+ [periplasm] -> Ferrypyoverdine P putida KT2440 specific [periplasm] + H+ [cytosol] | several | - | - | -
FE3PYOVDDR2: Ferrypyoverdine  dissociation reduction  Pputida specific | 2 Ferrypyoverdine P putida KT2440 specific + Reduced pyrroloquinoline-quinone <-> 2 Fe2+ + 2 H+ + Pyrroloquinoline-quinone + 2 Pyoverdine P putida specific | periplasm | - | - | -
PYOVD2tex: Pyoverdine export system | ATP [cytosol] + H2O [cytosol] + Pyoverdine P putida specific [periplasm] -> ADP [cytosol] + H+ [cytosol] + Phosphate [cytosol] + Pyoverdine P putida specific [extracellular space] | several | - | k141_22_183 | -
FE3PYOVDL2: Ferripyoverdine complex formation  P putida KT2440 specific | Iron (Fe3+) + Pyoverdine P putida specific <-> Ferrypyoverdine P putida KT2440 specific | extracellular space | - | none (spontaneous) | -

Genes: k141_33_5, k141_18_354, k141_18_355, k141_22_183